One subsystem of Diaphorobacter-nitroreducens (paromita98/RECONSTRUCTION-OF-GENOME-SCALE-METABOLIC-MODEL), a genome-scale metabolic model of Diaphorobacter nitroreducens: 5 reactions and 2 genes.

- CTP + L-Cysteine + 4-phosphopantothenate → PPi + 2 H+ + CMP + (R)-4'-Phosphopantothenoyl-L-cysteine in the cytosol. (R)-4'-Phosphopantothenate:L-cysteine ligase (EC 6.3.2.5), encoded by NZ_CP016278_1_2242408_2241221. KEGG R04231; MetaNetX MNXR103119.
- H+ + (R)-4'-Phosphopantothenoyl-L-cysteine → CO2 + Phosphopantetheine in the cytosol. N-[(R)-4'-Phosphopantothenoyl]-L-cysteine carboxy-lyase (EC 4.1.1.36), encoded by NZ_CP016278_1_2242408_2241221. KEGG R03269; MetaNetX MNXR103098.
- ATP + Phosphopantetheine ⇌ PPi + Dephospho-CoA in the cytosol. ATP:pantetheine-4'-phosphate adenylyltransferase (EC 2.7.7.3), encoded by NZ_CP016278_1_3964377_3964871. KEGG R03035; MetaNetX MNXR95892.
- ATP + Dephospho-CoA → H+ + ADP + CoA in the cytosol. ATP:dephospho-CoA 3'-phosphotransferase (EC 2.7.1.24), no gene assigned. KEGG R00130; MetaNetX MNXR97762.
- ATP + L-Cysteine + 4-phosphopantothenate → PPi + 2 H+ + AMP + (R)-4'-Phosphopantothenoyl-L-cysteine in the cytosol. (R)-4'-Phosphopantothenate:L-cysteine ligase (EC 6.3.2.5), encoded by NZ_CP016278_1_2242408_2241221. KEGG R04230; MetaNetX MNXR103120.

Subsystem: coenzyme A biosynthesis I (prokaryotic)